AGORA2 Escherichia coli KTE5: Tryptophan metabolism
Organism: Escherichia coli KTE5
18 reactions and 28 genes.

1. 5-Hydroxy-L-Tryptophan Decarboxy-Lyase, EC 4.1.1.28
   5-hydroxy-L-tryptophan + H+ => CO2 + Serotonin  (cytosol)
   Genes: WP_001005584.1 or WCE_RS04000

2. 5-Hydroxykynurenamine Decarboxy-Lyase, EC 4.1.1.28
   5-hydroxykynurenine + H+ => 5-Hydroxykynurenamine + CO2  (cytosol)
   Genes: WCE_RS04000 or WP_001005584.1

3. Acetyl Coenzyme A C-Acetyltransferase, EC 2.3.1.9
   2 Acetyl-CoA <=> Acetoacetyl-CoA + CoA  (cytosol)
   Genes: (WCE_RS12905 or WP_000438747.1 or WP_000531977.1 or WCE_RS04545) or (WP_000656017.1 or WP_000786536.1 or WCE_RS13460 or WCE_RS04545 or WCE_RS09890 or WCE_RS12905)

4. anthranilate synthase, EC 4.1.3.27
   chorismate + L-glutamine => anthranilate + L-glutamate + H+ + Pyruvate  (cytosol)
   Genes: 1169326.3.1380_1.peg

5. anthranilate phosphoribosyltransferase, EC 2.4.2.18
   anthranilate + 5-Phospho-alpha-D-ribose 1-diphosphate => Diphosphate + N-(5-Phospho-D-ribosyl)anthranilate  (cytosol)
   Genes: 1169326.3.1379_5.peg

6. phosphoribosylanthranilate isomerase, EC 5.3.1.24
   N-(5-Phospho-D-ribosyl)anthranilate <=> 1-(2-Carboxyphenylamino)-1-deoxy-D-ribulose 5-phosphate  (cytosol)
   Genes: 1169326.3.1378_9_6.peg

7. indole-3-glycerol-phosphate synthase, EC 4.1.1.48
   1-(2-Carboxyphenylamino)-1-deoxy-D-ribulose 5-phosphate + H+ => C-(3-Indolyl)-glycerol 3-phosphate + CO2 + H2O  (cytosol)
   Genes: 1169326.3.1378_9_6.peg

8. tryptophan synthase (indoleglycerol phosphate), EC 4.2.1.20
   C-(3-Indolyl)-glycerol 3-phosphate + L-serine => Glyceraldehyde 3-phosphate + H2O + L-tryptophan  (cytosol)
   Genes: 1169326.3.1376_10.peg or 1169326.3.1377_11.peg

9. (1S,2R)-1-C-(indol-3-yl)glycerol 3-phosphate, EC 4.2.1.20
   C-(3-Indolyl)-glycerol 3-phosphate <=> Glyceraldehyde 3-phosphate + Indole  (cytosol)
   Genes: (WCE_RS18250 and WCE_RS18245) or WCE_RS23970

10. tryptophan synthase (indole), EC 4.2.1.122, 4.2.1.20
   Indole + L-serine => H2O + L-tryptophan  (cytosol)
   Genes: (WCE_RS18245 and WCE_RS18250) or WCE_RS23970

11. L-Tryptophan Decarboxy-Lyase, EC 4.1.1.28
   H+ + L-tryptophan => CO2 + Tryptamine  (cytosol)
   Genes: WP_001005584.1 or WCE_RS04000

12. Tryptophan 2-monooxygenase, EC 1.13.12.3
   O2 + L-tryptophan => CO2 + H2O + Indole-3-acetamide  (cytosol)

13. Tryptophanase (L-tryptophan) irreversible
   H2O + L-tryptophan => Indole + Ammonium + Pyruvate  (cytosol)

14. anthranilate synthase 2, EC 4.1.3.27
   chorismate + Ammonium => anthranilate + H2O + H+ + Pyruvate  (cytosol)
   Genes: (WCE_RS18235 and WCE_RS18230) or (WCE_RS24080 or WP_000052170.1)

15. 5-(2-Formylethyl)-4,6-dihydroxypicolinate: NADP+ Oxidoreductase
   5-(beta-Formylethyl)-4,6-dihydroxypicolinate + H2O + NADP+ <=> 5-(beta-Carboxyethyl)-4,6-dihydroxypicolinate + 2 H+ + NADPH  (cytosol)
   Genes: WP_000799949.1 or WP_001289178.1 or WCE_RS06680

16. 5-(2-Formylethyl)-4,6-dihydroxypicolinate: NAD+ Oxidoreductase
   5-(beta-Formylethyl)-4,6-dihydroxypicolinate + H2O + NAD+ <=> 5-(beta-Carboxyethyl)-4,6-dihydroxypicolinate + 2 H+ + NADH  (cytosol)
   Genes: WP_000799949.1 or WP_001289178.1 or WCE_RS06680

17. Catalase, EC 1.11.1.6
   2 3-hydroxyanthranilate + 4 O2 => Cinnavalininate + 2 Hydrogen peroxide + 4 H+ + 2 superoxide  (cytosol)
   Genes: WCE_RS16445 or WCE_RS04065

18. Picolinic Acid Decarboxylase, EC 4.1.1.45
   cis,cis-2-amino-3-(3-oxoprop-1-enyl)but-2-enedioate + H+ => 2-aminomuconate 6-semialdehyde(1-) + CO2  (cytosol)
   Genes: WP_001309803.1